One subsystem of Lactobacillus fermentum strain HFB3 (Tjmoutinho/Lactobacillus), a genome-scale metabolic model of Limosilactobacillus fermentum: 18 reactions and 40 genes.
The model file names no subsystems; reactions are grouped by the subsystem or pathway that their identifiers have in BiGG, VMH, KEGG or MetaCyc, so a group may be only a fragment of its pathway.

reaction | equation | compartment | EC | gene rule | PMID
ITP:oxaloacetate carboxy-lyase (adding ITP; phosphoenolpyruvate-forming) | Oxaloacetate + ITP <=> CO2 + Phosphoenolpyruvate + IDP | cytosol | 4.1.1.32 | 1613__SBML_DOTSBML_DOT__peg.198 | -
ATP:pyruvate 2-O-phosphotransferase | ATP + Pyruvate <=> ADP + Phosphoenolpyruvate + H+ | cytosol | 2.7.1.40 | 1613__SBML_DOTSBML_DOT__peg.739 or 1613__SBML_DOTSBML_DOT__peg.740 | -
2-phospho-D-glycerate hydro-lyase (phosphoenolpyruvate-forming) | 2-Phospho-D-glycerate <=> H2O + Phosphoenolpyruvate | cytosol | 4.2.1.11 | 1613__SBML_DOTSBML_DOT__peg.2272 or 1613__SBML_DOTSBML_DOT__peg.1587 | -
D-Glyceraldehyde-3-phosphate:NAD+ oxidoreductase(phosphorylating) | NAD + Phosphate + Glyceraldehyde3-phosphate <=> NADH + H+ + 1,3-Bisphospho-D-glycerate | cytosol | 1.2.1.12, 1.2.1.59 | 1613__SBML_DOTSBML_DOT__peg.2268 | -
ATP:3-phospho-D-glycerate 1-phosphotransferase | ATP + 3-Phosphoglycerate <=> ADP + 1,3-Bisphospho-D-glycerate | cytosol | 2.7.2.3 | 1613__SBML_DOTSBML_DOT__peg.2269 or 1613__SBML_DOTSBML_DOT__peg.2270 | -
GTP:oxaloacetate carboxy-lyase (adding GTP;phosphoenolpyruvate-forming) | Oxaloacetate + GTP => CO2 + GDP + Phosphoenolpyruvate | cytosol | 4.1.1.32 | 1613__SBML_DOTSBML_DOT__peg.198 | -
(S)-Lactate:NAD+ oxidoreductase | NAD + L-Lactate <=> NADH + Pyruvate + H+ | cytosol | 1.1.1.27 | (1613__SBML_DOTSBML_DOT__peg.1011 or 1613__SBML_DOTSBML_DOT__peg.1085 or 1613__SBML_DOTSBML_DOT__peg.1086 or 1613__SBML_DOTSBML_DOT__peg.1732 or 1613__SBML_DOTSBML_DOT__peg.2247 or 1613__SBML_DOTSBML_DOT__peg.612 or 1613__SBML_DOTSBML_DOT__peg.835) or (1613__SBML_DOTSBML_DOT__peg.1011 or 1613__SBML_DOTSBML_DOT__peg.1085 or 1613__SBML_DOTSBML_DOT__peg.1086 or 1613__SBML_DOTSBML_DOT__peg.1732 or 1613__SBML_DOTSBML_DOT__peg.2247 or 1613__SBML_DOTSBML_DOT__peg.612 or 1613__SBML_DOTSBML_DOT__peg.835) | -
pyruvate:thiamin diphosphate acetaldehydetransferase (decarboxylating) | Pyruvate + TPP + H+ => CO2 + 2-Hydroxyethyl-ThPP | cytosol | 1.2.4.1, 2.2.1.6, 4.1.1.1 | 1613__SBML_DOTSBML_DOT__peg.495 or (1613__SBML_DOTSBML_DOT__peg.337 and 1613__SBML_DOTSBML_DOT__peg.338) | -
2-(alpha-Hydroxyethyl)thiamine diphosphate:lipoamide | Lipoamide + 2-Hydroxyethyl-ThPP <=> TPP + S-Acetyldihydrolipoamide | cytosol | 1.2.4.1 | 1613__SBML_DOTSBML_DOT__peg.337 and 1613__SBML_DOTSBML_DOT__peg.338 | -
acetyl-CoA:enzyme N6-(dihydrolipoyl)lysine S-acetyltransferase | Acetyl-CoA + Dihydrolipoamide <=> CoA + S-Acetyldihydrolipoamide | cytosol | 2.3.1.12 | 1613__SBML_DOTSBML_DOT__peg.339 | -
D-glyceraldehyde-3-phosphate aldose-ketose-isomerase | Glyceraldehyde3-phosphate <=> Glycerone-phosphate | cytosol | 5.3.1.1 | 1613__SBML_DOTSBML_DOT__peg.2271 or 1613__SBML_DOTSBML_DOT__peg.2342 | -
2-Phospho-D-glycerate 2,3-phosphomutase | 2-Phospho-D-glycerate <=> 3-Phosphoglycerate | cytosol | 5.4.2.1, 5.4.2.11, 5.4.2.12 | 1613__SBML_DOTSBML_DOT__peg.1142 or 1613__SBML_DOTSBML_DOT__peg.2111 or 1613__SBML_DOTSBML_DOT__peg.880 | -
Ethanol:NAD+ oxidoreductase | NAD + Ethanol <=> NADH + H+ + Acetaldehyde | cytosol | 1.1.1.1, 1.1.1.71 | (1613__SBML_DOTSBML_DOT__peg.1715 or 1613__SBML_DOTSBML_DOT__peg.1799 or 1613__SBML_DOTSBML_DOT__peg.2016 or 1613__SBML_DOTSBML_DOT__peg.2147 or 1613__SBML_DOTSBML_DOT__peg.2148 or 1613__SBML_DOTSBML_DOT__peg.2149 or 1613__SBML_DOTSBML_DOT__peg.614 or 1613__SBML_DOTSBML_DOT__peg.808) or (1613__SBML_DOTSBML_DOT__peg.1715 or 1613__SBML_DOTSBML_DOT__peg.1799 or 1613__SBML_DOTSBML_DOT__peg.2016 or 1613__SBML_DOTSBML_DOT__peg.2147 or 1613__SBML_DOTSBML_DOT__peg.2148 or 1613__SBML_DOTSBML_DOT__peg.2149 or 1613__SBML_DOTSBML_DOT__peg.614 or 1613__SBML_DOTSBML_DOT__peg.808) | -
alpha-D-Glucose 1-phosphate 1,6-phosphomutase | Glucose-1-phosphate <=> D-glucose-6-phosphate | cytosol | 5.4.2.2, 5.4.2.5 | 1613__SBML_DOTSBML_DOT__peg.2249 or (1613__SBML_DOTSBML_DOT__peg.1337 or 1613__SBML_DOTSBML_DOT__peg.1338) | -
alpha-D-Glucose 6-phosphate ketol-isomerase | D-glucose-6-phosphate <=> beta-D-Glucose 6-phosphate | cytosol | 5.1.3.15, 5.3.1.9 | 1613__SBML_DOTSBML_DOT__peg.1547 or 1613__SBML_DOTSBML_DOT__peg.1548 or 1613__SBML_DOTSBML_DOT__peg.2335 | -
beta-D-Glucose 6-phosphate ketol-isomerase | beta-D-Glucose 6-phosphate <=> D-fructose-6-phosphate | cytosol | 5.3.1.9 | 1613__SBML_DOTSBML_DOT__peg.1547 or 1613__SBML_DOTSBML_DOT__peg.1548 or 1613__SBML_DOTSBML_DOT__peg.2335 | -
ATP:beta-D-glucose 6-phosphotransferase | ATP + beta-D-Glucose <=> ADP + H+ + beta-D-Glucose 6-phosphate | cytosol | 2.7.1.1, 2.7.1.2 | 1613__SBML_DOTSBML_DOT__peg.166 | -
D-glucose 1-epimerase | D-Glucose <=> beta-D-Glucose | cytosol | 5.1.3.3 | 1613__SBML_DOTSBML_DOT__peg.1579 | -

Genes: 1613__SBML_DOTSBML_DOT__peg.337, 1613__SBML_DOTSBML_DOT__peg.338, 1613__SBML_DOTSBML_DOT__peg.198, 1613__SBML_DOTSBML_DOT__peg.739, 1613__SBML_DOTSBML_DOT__peg.740, 1613__SBML_DOTSBML_DOT__peg.2268, 1613__SBML_DOTSBML_DOT__peg.1547, 1613__SBML_DOTSBML_DOT__peg.1548, 1613__SBML_DOTSBML_DOT__peg.2335, 1613__SBML_DOTSBML_DOT__peg.1011, 1613__SBML_DOTSBML_DOT__peg.1085, 1613__SBML_DOTSBML_DOT__peg.1086, 1613__SBML_DOTSBML_DOT__peg.1732, 1613__SBML_DOTSBML_DOT__peg.2247, 1613__SBML_DOTSBML_DOT__peg.612, 1613__SBML_DOTSBML_DOT__peg.835, 1613__SBML_DOTSBML_DOT__peg.2271, 1613__SBML_DOTSBML_DOT__peg.2342, 1613__SBML_DOTSBML_DOT__peg.339, 1613__SBML_DOTSBML_DOT__peg.166, 1613__SBML_DOTSBML_DOT__peg.2269, 1613__SBML_DOTSBML_DOT__peg.2270, 1613__SBML_DOTSBML_DOT__peg.1142, 1613__SBML_DOTSBML_DOT__peg.2111, 1613__SBML_DOTSBML_DOT__peg.880, 1613__SBML_DOTSBML_DOT__peg.1715, 1613__SBML_DOTSBML_DOT__peg.1799, 1613__SBML_DOTSBML_DOT__peg.2016, 1613__SBML_DOTSBML_DOT__peg.2147, 1613__SBML_DOTSBML_DOT__peg.2148, 1613__SBML_DOTSBML_DOT__peg.2149, 1613__SBML_DOTSBML_DOT__peg.614, 1613__SBML_DOTSBML_DOT__peg.808, 1613__SBML_DOTSBML_DOT__peg.495, 1613__SBML_DOTSBML_DOT__peg.2272, 1613__SBML_DOTSBML_DOT__peg.1587, 1613__SBML_DOTSBML_DOT__peg.2249, 1613__SBML_DOTSBML_DOT__peg.1337, 1613__SBML_DOTSBML_DOT__peg.1338, 1613__SBML_DOTSBML_DOT__peg.1579

Subsystem: Glycolysis / Gluconeogenesis